Valine, leucine and isoleucine biosynthesis in Rahnella aquatilis HX2
Subsystem of Path2Models BMID000000141968, a genome-scale metabolic model of Rahnella aquatilis HX2. It holds 24 reactions and 18 genes.
The model assigns no subsystems; reactions are grouped by the KEGG pathway of their KEGG reaction, so a group may be only a fragment of its pathway. Arrows are two-way because the pipeline did not curate directions.

reaction | equation | compartment | EC | gene rule | PMID
MNXR15483_i: R03898 | H2O + citraconate(2-) <-> D-erythro-3-methylmalate(2-) | intracellular | 4.2.1.35 | Q7S_06680 or Q7S_06685 or Q7S_19090 or Q7S_19095 | -
MNXR14719_i: (2R,3S)-3-methylmalate:NAD+ oxidoreductase | NADH(2-) + CO(2) + 2-oxobutanoate <-> D-erythro-3-methylmalate(2-) + NAD(+) | intracellular | 1.1.1.85, 1.1.1.n5 | Q7S_19085 | -
MNXR3132_i: 3-Isopropylmalate:NAD+ oxidoreductase | H(+) + NADH(2-) + (2S)-2-isopropyl-3-oxosuccinate(2-) <-> NAD(+) + (2R,3S)-3-isopropylmalate(2-) | intracellular | 1.1.1.85 | Q7S_19085 | -
MNXR3133_i: 3-Isopropylmalate hydro-lyase | (2R,3S)-3-isopropylmalate(2-) <-> 2-isopropylmaleate(2-) + H2O | intracellular | 4.2.1.33 | Q7S_06680 or Q7S_06685 or Q7S_19090 or Q7S_19095 | -
MNXR3134_i: 2-Isopropylmalate hydro-lyase | (2S)-2-isopropylmalate(2-) <-> 2-isopropylmaleate(2-) + H2O | intracellular | 4.2.1.33 | Q7S_06680 or Q7S_06685 or Q7S_19090 or Q7S_19095 | -
MNXR5732_i: L-leucine:NAD+ oxidoreductase (deaminating) | H(+) + NADH(2-) + NH4(+) + 4-methyl-2-oxopentanoate <-> L-leucine zwitterion + H2O + NAD(+) | intracellular | 1.4.1.9 | Q7S_21720 | -
MNXR31792_i: L-Leucine:2-oxoglutarate aminotransferase | 4-methyl-2-oxopentanoate + L-glutamate <-> L-leucine zwitterion + 2-oxoglutarate | intracellular | 2.6.1.42, 2.6.1.6, 2.6.1.67 | Q7S_21720 | -
MNXR32586_i: L-Valine:2-oxoglutarate aminotransferase | 3-methyl-2-oxobutanoate + L-glutamate <-> L-valine zwitterion + 2-oxoglutarate | intracellular | 2.6.1.42, 2.6.1.6 | Q7S_21720 or Q7S_00055 or Q7S_06045 | -
MNXR31743_i: L-Isoleucine:2-oxoglutarate aminotransferase | 2-oxoglutarate + L-isoleucine zwitterion <-> (S)-3-methyl-2-oxovalerate + L-glutamate | intracellular | 2.6.1.42, 2.6.1.67 | Q7S_21720 | -
MNXR1536_i: (R)-2,3-Dihydroxy-3-methylpentanoate hydro-lyase | H2O + (S)-3-methyl-2-oxovalerate <-> (2R,3R)-2,3-dihydroxy-3-methylpentanoate | intracellular | 4.2.1.9 | Q7S_21715 | -
MNXR15892_i: (R)-2,3-Dihydroxy-3-methylpentanoate:NADP+ oxidoreductase (isomerizing) | H(+) + (R)-3-hydroxy-3-methyl-2-oxopentanoate + NADPH <-> (2R,3R)-2,3-dihydroxy-3-methylpentanoate + NADP(+) | intracellular | 1.1.1.86 | Q7S_21700 | -
MNXR15675_i: (R)-2,3-Dihydroxy-3-methylbutanoate:NADP+ oxidoreductase (isomerizing) | H(+) + 3-hydroxy-3-methyl-2-oxobutanoate + NADPH <-> NADP(+) + 2,3-dihydroxy-3-methylbutanoate | intracellular | 1.1.1.86 | Q7S_21700 | -
MNXR1535_i: 2,3-Dihydroxy-3-methylbutanoate hydro-lyase | 2,3-dihydroxy-3-methylbutanoate <-> H2O + 3-methyl-2-oxobutanoate | intracellular | 4.2.1.9 | Q7S_21715 | -
MNXR3135_i: acetyl-CoA:3-methyl-2-oxobutanoate C-acetyltransferase (thioester-hydrolysing, carboxymethyl-forming) | H2O + acetyl-CoA(4-) + 3-methyl-2-oxobutanoate <-> H(+) + CoA + (2S)-2-isopropylmalate(2-) | intracellular | 2.3.3.13, 4.1.3.12 | Q7S_15180 or Q7S_19080 | -
MNXR5342_i: L-Valine:pyruvate aminotransferase | 3-methyl-2-oxobutanoate + L-alanine zwitterion <-> L-valine zwitterion + pyruvate | intracellular | 2.6.1.66 | Q7S_00055 or Q7S_06045 or Q7S_21720 | -
MNXR385_i: pyruvate:2-oxobutanoate acetaldehydetransferase (decarboxylating) | H(+) + 2-oxobutanoate + pyruvate <-> (S)-2-hydroxy-2-ethyl-3-oxobutanoate + CO(2) | intracellular | 2.2.1.6, 4.1.3.18 | Q7S_19055 or Q7S_19060 or Q7S_19640 or Q7S_21725 or Q7S_21730 | -
MNXR15893_i: (S)-2-Aceto-2-hydroxybutanoate:NADP+ oxidoreductase (isomerizing) | (S)-2-hydroxy-2-ethyl-3-oxobutanoate <-> (R)-3-hydroxy-3-methyl-2-oxopentanoate | intracellular | 1.1.1.86, 5.4.99.3 | Q7S_21700 | -
MNXR392_i: pyruvate:pyruvate acetaldehydetransferase (decarboxylating) | H(+) + 2 pyruvate <-> CO(2) + 2-acetyllactate | intracellular | 2.2.1.6, 4.1.3.18 | Q7S_19055 or Q7S_19060 or Q7S_19640 or Q7S_21725 or Q7S_21730 | -
MNXR6714_i: 2-Acetolactate methylmutase | 3-hydroxy-3-methyl-2-oxobutanoate <-> 2-acetyllactate | intracellular | 1.1.1.86, 5.4.99.3 | Q7S_21700 | -
MNXR3962_i: R01652 | H(+) + (2S)-2-isopropyl-3-oxosuccinate(2-) <-> CO(2) + 4-methyl-2-oxopentanoate | intracellular | 1.1.1.85 | Q7S_19085 | -
MNXR14818_i: L-Valine:NAD+ oxidoreductase(deaminating) | H(+) + NADH(2-) + NH4(+) + 3-methyl-2-oxobutanoate <-> L-valine zwitterion + H2O + NAD(+) | intracellular | 1.4.1.23, 1.4.1.9 | Q7S_00055 or Q7S_06045 or Q7S_21720 | -
MNXR14982_i: L-Isoleucine:NAD+ oxidoreductase(deaminating) | H2O + L-isoleucine zwitterion + NAD(+) <-> H(+) + NADH(2-) + NH4(+) + (S)-3-methyl-2-oxovalerate | intracellular | 1.4.1.9 | Q7S_21720 | -
MNXR5058_i: L-threonine ammonia-lyase (2-oxobutanoate-forming) | NH4(+) + 2-oxobutanoate <-> L-threonine zwitterion | intracellular | 4.3.1.19 | Q7S_21710 | -
MNXR7636_i: (R)-2-Methylmalate hydro-lyase | H2O + citraconate(2-) <-> D-citramalate(2-) | intracellular | 4.2.1.35 | Q7S_06680 or Q7S_06685 or Q7S_19090 or Q7S_19095 | -